Pantothenate and CoA biosynthesis in Leptospirillum ferriphilum ML-04
Subsystem of KBase model GCF_000299235.1, a genome-scale metabolic model of Leptospirillum ferriphilum ML-04. It holds 11 reactions and 9 genes.
The model file names no subsystems; reactions are grouped by the subsystem or pathway that their identifiers have in BiGG, VMH, KEGG or MetaCyc, so a group may be only a fragment of its pathway.

1. CoA:apo-[acyl-carrier-protein] pantetheinephosphotransferase (rxn06023_c0), EC 2.7.8.-, 2.7.8.7
   CoA + apo-ACP ⇌ Adenosine 3-5-bisphosphate + ACP  (cytosol)
   Genes: LFML04_RS05155

2. (R)-Pantoate:NADP+ 2-oxidoreductase (rxn01790_c0), EC 1.1.1.169
   NADP + Pantoate ⇌ NADPH + H+ + 2-Dehydropantoate  (cytosol)
   Genes: LFML04_RS12320

3. 5,10-Methylenetetrahydrofolate:3-methyl-2-oxobutanoate hydroxymethyltransferase (rxn00912_c0), EC 2.1.2.11
   H2O + 3-Methyl-2-oxobutanoate + 5-10-Methylenetetrahydrofolate ⇌ Tetrahydrofolate + 2-Dehydropantoate  (cytosol)
   Genes: LFML04_RS07100

4. 2,3-Dihydroxy-3-methylbutanoate:NADP+ oxidoreductase (isomerizing) (rxn02186_c0), EC 1.1.1.86
   NADPH + H+ + ALCTT ⇌ NADP + 2,3-Dihydroxy-isovalerate  (cytosol)
   Genes: LFML04_RS12320

5. 2,3-Dihydroxy-3-methylbutanoate hydro-lyase (rxn00898_c0), EC 4.2.1.9
   2,3-Dihydroxy-isovalerate → H2O + 3-Methyl-2-oxobutanoate  (cytosol)
   Genes: LFML04_RS08805 and LFML04_RS07200 and LFML04_RS08795

6. ATP:pantothenate 4'-phosphotransferase (rxn12510_c0), EC 2.7.1.33
   ATP + PAN → ADP + H+ + 4-phosphopantothenate  (cytosol)

7. (R)-4'-Phosphopantothenate:L-cysteine ligase (rxn09177_c0), EC 6.3.2.5
   CTP + L-Cysteine + 4-phosphopantothenate → PPi + CMP + 2 H+ + (R)-4'-Phosphopantothenoyl-L-cysteine  (cytosol)
   Genes: LFML04_RS07335

8. N-[(R)-4'-Phosphopantothenoyl]-L-cysteine carboxy-lyase (rxn02341_c0), EC 4.1.1.36
   H+ + (R)-4'-Phosphopantothenoyl-L-cysteine → CO2 + Phosphopantetheine  (cytosol)
   Genes: LFML04_RS07335

9. ATP:pantetheine-4'-phosphate adenylyltransferase (rxn02175_c0), EC 2.7.7.3
   ATP + Phosphopantetheine ⇌ PPi + Dephospho-CoA  (cytosol)
   Genes: LFML04_RS06140

10. ATP:dephospho-CoA 3'-phosphotransferase (rxn00100_c0), EC 2.7.1.24
   ATP + Dephospho-CoA → ADP + CoA + H+  (cytosol)
   Genes: LFML04_RS00655

11. (R)-4'-Phosphopantothenate:L-cysteine ligase (rxn12512_c0), EC 6.3.2.5, 6.3.2.51
   ATP + L-Cysteine + 4-phosphopantothenate → PPi + AMP + 2 H+ + (R)-4'-Phosphopantothenoyl-L-cysteine  (cytosol)
   Genes: LFML04_RS07335

Genes: LFML04_RS07335, LFML04_RS08805, LFML04_RS07200, LFML04_RS08795, LFML04_RS00655, LFML04_RS06140, LFML04_RS05155, LFML04_RS12320, LFML04_RS07100